# Pyrimidine metabolism - Xylella fastidiosa Temecula1
KEGG pathway xft00240
Organism: Xylella fastidiosa Temecula1 (Prokaryotes > Bacteria > other Gammaproteobacteria > Xylella)
Genes are placed on KEGG's reference pathway by orthology. The organism may not use every step.
Class: Metabolism > Nucleotide metabolism

Pyrimidine deoxyribonucleotide biosynthesis, UDP => dTTP (module M00938, complete in this genome):
1. UDP => dUDP. dUDP + Thioredoxin disulfide + H2O <=> Thioredoxin + UDP (R02018, EC 1.17.4.1). Catalysed by ribonucleoside-diphosphate reductase alpha chain: nrdA (PD_0480); ribonucleoside-diphosphate reductase beta chain: nrdB (PD_0481).
2. dUDP <=> dUTP. ATP + dUDP <=> ADP + dUTP (R02331, EC 2.7.4.6). Catalysed by nucleoside-diphosphate kinase: ndk (PD_1625).
3. dUTP => dUMP. dUTP + H2O <=> dUMP + Diphosphate (R02100, EC 3.6.1.23). Catalysed by dUTP diphosphatase: dnaS (PD_0119).
4. dUMP => dTMP. dUMP + 5,10-Methylenetetrahydrofolate <=> Dihydrofolate + dTMP (R02101, EC 2.1.1.45). Catalysed by thymidylate synthase: thyA (PD_1364).
5. dTMP => dTDP. ATP + dTMP <=> ADP + dTDP (R02094, EC 2.7.4.9). Catalysed by dTMP kinase: tmk (PD_1569).
6. dTDP <=> dTTP. ATP + dTDP <=> ADP + dTTP (R02093, EC 2.7.4.6). Catalysed by nucleoside-diphosphate kinase: ndk.

Pyrimidine ribonucleotide biosynthesis, UMP => UDP/UTP,CDP/CTP (module M00052, complete in this genome):
1. UMP <=> UDP. ATP + UMP <=> ADP + UDP (R00158, EC 2.7.4.22). Catalysed by uridylate kinase: pyrH (PD_0337).
2. UDP <=> UTP. ATP + UDP <=> ADP + UTP (R00156, EC 2.7.4.6). Catalysed by nucleoside-diphosphate kinase: ndk.
3. UTP => CTP. ATP + UTP + Ammonia <=> ADP + Orthophosphate + CTP (R00571, EC 6.3.4.2). Catalysed by CTP synthase: pyrG (PD_0541). Alternatively: ATP + UTP + L-Glutamine + H2O <=> ADP + Orthophosphate + CTP + L-Glutamate (R00573, EC 6.3.4.2). Catalysed by CTP synthase: pyrG.
4. CTP <=> CDP. ATP + CDP <=> ADP + CTP (R00570, EC 2.7.4.6). Catalysed by nucleoside-diphosphate kinase: ndk.

Deoxyribonucleotide biosynthesis, ADP/GDP/CDP/UDP => dATP/dGTP/dCTP/dUTP (module M00053, complete in this genome):
1. ADP => dADP. dADP + Thioredoxin disulfide + H2O <=> Thioredoxin + ADP (R02017, EC 1.17.4.1). Catalysed by ribonucleoside-diphosphate reductase alpha chain: nrdA; ribonucleoside-diphosphate reductase beta chain: nrdB.
2. dADP => dATP. ATP + dADP <=> ADP + dATP (R01137, EC 2.7.4.6). Catalysed by nucleoside-diphosphate kinase: ndk.
3. New starting compound: GDP => dGDP. dGDP + Thioredoxin disulfide + H2O <=> GDP + Thioredoxin (R02019, EC 1.17.4.1). Catalysed by ribonucleoside-diphosphate reductase alpha chain: nrdA; ribonucleoside-diphosphate reductase beta chain: nrdB.
4. dGDP => dGTP. ATP + dGDP <=> ADP + dGTP (R01857, EC 2.7.4.6). Catalysed by nucleoside-diphosphate kinase: ndk.
5. New starting compound: CDP => dCDP. dCDP + Thioredoxin disulfide + H2O <=> Thioredoxin + CDP (R02024, EC 1.17.4.1). Catalysed by ribonucleoside-diphosphate reductase alpha chain: nrdA; ribonucleoside-diphosphate reductase beta chain: nrdB.
6. dCDP <=> dCTP. ATP + dCDP <=> ADP + dCTP (R02326, EC 2.7.4.6). Catalysed by nucleoside-diphosphate kinase: ndk.
7. New starting compound: UDP => dUDP. Reaction R02018 (nrdA, nrdB), as in step 1 of module M00938.
8. dUDP <=> dUTP. Reaction R02331 (ndk), as in step 2 of module M00938.

De novo pyrimidine biosynthesis, glutamine (+ PRPP) => UMP (module M00051, partly present):
1. L-Glutamine => Carbamoyl phosphate. 2 ATP + L-Glutamine + HCO3- + H2O <=> 2 ADP + Orthophosphate + L-Glutamate + Carbamoyl phosphate (R00575, EC 6.3.5.5). Catalysed by carbamoyl-phosphate synthase large subunit: carB (PD_0399); carbamoyl-phosphate synthase small subunit: carA (PD_0398).
2. Carbamoyl phosphate => N-Carbamoyl-L-aspartate. Carbamoyl phosphate + L-Aspartate <=> Orthophosphate + N-Carbamoyl-L-aspartate (R01397, EC 2.1.3.2). Catalysed by aspartate carbamoyltransferase catalytic subunit: pyrB (PD_1274).
3. N-Carbamoyl-L-aspartate <=> (S)-Dihydroorotate. (S)-Dihydroorotate + H2O <=> N-Carbamoyl-L-aspartate (R01993, EC 3.5.2.3). Catalysed by dihydroorotase: pyrC (PD_0281).
4. (S)-Dihydroorotate <=> Orotate. (S)-Dihydroorotate + Quinone <=> Orotate + Hydroquinone (R01868, EC 1.3.5.2). Catalysed by dihydroorotate dehydrogenase: pyrD (PD_1952).
5. Orotate + 5-Phospho-alpha-D-ribose 1-diphosphate <=> Orotidine 5'-phosphate. Orotidine 5'-phosphate + Diphosphate <=> Orotate + 5-Phospho-alpha-D-ribose 1-diphosphate (R01870, EC 2.4.2.10). Catalysed by orotate phosphoribosyltransferase: pyrE (PD_0122).
6. Orotidine 5'-phosphate => UMP. Orotidine 5'-phosphate <=> UMP + CO2 (R00965, EC 4.1.1.23). Catalysed by orotidine-5'-phosphate decarboxylase: pyrF (PD_0025).

Further reactions:
- UMP => Uridine. UMP + H2O <=> Uridine + Orthophosphate (R00963, EC 3.1.3.5). Catalysed by 5'-nucleotidase: ushA (PD_0787); 5'/3'-nucleotidase: surE (PD_1817).
- UMP => Uracil. UMP + H2O <=> Uracil + D-Ribose 5-phosphate (R12955, EC 3.2.2.10). Catalysed by pyrimidine/purine-5'-nucleotide nucleosidase: PD_1616.
- dUMP => dUDP. ATP + dUMP <=> ADP + dUDP (R02098, EC 2.7.4.9). Catalysed by dTMP kinase: tmk.
- dUMP => Deoxyuridine. dUMP + H2O <=> Deoxyuridine + Orthophosphate (R02102, EC 3.1.3.5). Catalysed by 5'-nucleotidase: ushA; 5'/3'-nucleotidase: surE.
- dTMP => Thymidine. dTMP + H2O <=> Thymidine + Orthophosphate (R01569, EC 3.1.3.5). Catalysed by 5'-nucleotidase: ushA; 5'/3'-nucleotidase: surE.
- dTMP => Thymine. dTMP + H2O <=> Thymine + 2-Deoxy-D-ribose 1-phosphate (R12956, EC 3.2.2.10). Catalysed by pyrimidine/purine-5'-nucleotide nucleosidase: PD_1616.
- dTTP => dTMP. dTTP + H2O <=> dTMP + Diphosphate (R11323, EC 3.6.1.9, 3.6.1.-). Catalysed by nucleoside triphosphate diphosphatase: PD_0152; nucleoside triphosphate pyrophosphatase: maf (PD_0415).
- UTP => UMP. UTP + H2O <=> UMP + Diphosphate (R00662, EC 3.6.1.9, 3.6.1.-). Catalysed by nucleoside triphosphate diphosphatase: PD_0152; nucleoside triphosphate pyrophosphatase: maf.
- CTP => CMP. CTP + H2O <=> CMP + Diphosphate (R00515, EC 3.6.1.9, 3.6.1.-). Catalysed by nucleoside triphosphate diphosphatase: PD_0152; nucleoside triphosphate pyrophosphatase: maf.
- CMP => Cytosine. CMP + H2O <=> Cytosine + D-Ribose 5-phosphate (R00510, EC 3.2.2.10). Catalysed by pyrimidine/purine-5'-nucleotide nucleosidase: PD_1616.
- CMP => Cytidine. CMP + H2O <=> Cytidine + Orthophosphate (R00511, EC 3.1.3.5). Catalysed by 5'-nucleotidase: ushA; 5'/3'-nucleotidase: surE.
- CMP <=> CDP. ATP + CMP <=> ADP + CDP (R00512, EC 2.7.4.25). Catalysed by CMP/dCMP kinase: cmk (PD_1457).
- dCMP => Deoxycytidine. dCMP + H2O <=> Deoxycytidine + Orthophosphate (R01664, EC 3.1.3.5). Catalysed by 5'-nucleotidase: ushA; 5'/3'-nucleotidase: surE.
- dCMP <=> dCDP. ATP + dCMP <=> ADP + dCDP (R01665, EC 2.7.4.25). Catalysed by CMP/dCMP kinase: cmk.
- 2'-Deoxy-5-hydroxymethylcytidine-5'-diphosphate => 2'-Deoxy-5-hydroxymethylcytidine-5'-triphosphate. 2'-Deoxy-5-hydroxymethylcytidine-5'-diphosphate + ATP <=> 2'-Deoxy-5-hydroxymethylcytidine-5'-triphosphate + ADP (R00139, EC 2.7.4.6). Catalysed by nucleoside-diphosphate kinase: ndk.
- dCTP => dUTP. dCTP + H2O <=> dUTP + Ammonia (R02325, EC 3.5.4.13). Catalysed by dCTP deaminase: dcd (PD_1895).
- 3'-UMP => Uridine. 3'-UMP + H2O <=> Uridine + Orthophosphate (R01877, EC 3.1.3.6). Catalysed by 5'/3'-nucleotidase: surE.
- 3'-CMP => Cytidine. 3'-CMP + H2O <=> Cytidine + Orthophosphate (R02370, EC 3.1.3.6). Catalysed by 5'/3'-nucleotidase: surE.

Modules complete in this genome:
- Pyrimidine ribonucleotide biosynthesis, UMP => UDP/UTP,CDP/CTP (M00052)
- Deoxyribonucleotide biosynthesis, ADP/GDP/CDP/UDP => dATP/dGTP/dCTP/dUTP (M00053)
- Pyrimidine deoxyribonucleotide biosynthesis, UDP => dTTP (M00938)
